Pathway: Cobalamin transport and metabolism - Riemerella anatipestifer RA-CH-2
KEGG pathway rae04980
Organism: Riemerella anatipestifer RA-CH-2 (Prokaryotes > Bacteria > Bacteroidota > Riemerella)
The steps and any description are KEGG's general ones. This genome's genes are matched to them by orthology.
Class: Organismal Systems > Digestive system

Interactions and regulation (reference wiring, genes placed by orthology):
* G148_1888 [MMAB] activates Cob(II)alamin by binding.

Genes:
* G148_1888: hypothetical protein [K00798; EC 2.5.1.17]
* G148_1801: Methionine synthase I, cobalamin-binding domain protein [K00548; EC 2.1.1.13]
* G148_1802: Methionine synthase I (cobalamin-dependent), methyltransferase domain protein [K00548; EC 2.1.1.13]
